Pathway: Ribosome - Lactobacillus helveticus KLDS1.8701
KEGG pathway lhd03010
Organism: Lactobacillus helveticus KLDS1.8701 (Prokaryotes > Bacteria > Bacilli > Lactobacillus)
The steps and any description are KEGG's general ones. This genome's genes are matched to them by orthology.
Class: Genetic Information Processing > Translation

Genes
HUO_06880: 30S ribosomal protein S1 [K02945]
HUO_05330: 30S ribosomal protein S2 [K02967]
HUO_02510: 30S ribosomal protein S3 [K02982]
HUO_08080: 30S ribosomal protein S4 [K02986]
HUO_02565: 30S ribosomal protein S5 [K02988]
HUO_00880: 30S ribosomal protein S6 [K02990]
HUO_02465: 30S ribosomal protein S7 [K02992]
HUO_02550: 30S ribosomal protein S8 [K02994]
HUO_02640: 30S ribosomal protein S9 [K02996]
HUO_02475: 30S ribosomal protein S10 [K02946]
HUO_02600: 30S ribosomal protein S11 [K02948]
HUO_02460: 30S ribosomal protein S12 [K02950]
HUO_02595: 30S ribosomal protein S13 [K02952]
rpsN (HUO_08320): 30S ribosomal protein S14 [K02954]
rpsN (HUO_02545): 30S ribosomal protein S14 [K02954]
HUO_07590: 30S ribosomal protein S15 [K02956]
rpsP (HUO_05240): 30S ribosomal protein S16 [K02959]
HUO_02525: 30S ribosomal protein S17 [K02961]
HUO_00890: 30S ribosomal protein S18 [K02963]
HUO_02500: 30S ribosomal protein S19 [K02965]
HUO_07595: 30S ribosomal protein S20 [K02968]
HUO_05570: 30S ribosomal protein S21 [K02970]
HUO_02800: 50S ribosomal protein L1 [K02863]
rplB (HUO_02495): 50S ribosomal protein L2 [K02886]
HUO_02480: 50S ribosomal protein L3 [K02906]
HUO_02485: 50S ribosomal protein L4 [K02926]
HUO_02540: 50S ribosomal protein L5 [K02931]
HUO_02555: 50S ribosomal protein L6 [K02933]
rplL (HUO_02865): 50S ribosomal protein L7/L12 [K02935]
HUO_00960: 50S ribosomal protein L9 [K02939]
HUO_02860: 50S ribosomal protein L10 [K02864]
HUO_02795: 50S ribosomal protein L11 [K02867]
HUO_02635: 50S ribosomal protein L13 [K02871]
HUO_02530: 50S ribosomal protein L14 [K02874]
HUO_02575: 50S ribosomal protein L15 [K02876]
HUO_02515: 50S ribosomal protein L16 [K02878]
HUO_02610: 50S ribosomal protein L17 [K02879]
HUO_02560: 50S ribosomal protein L18 [K02881]
rplS (HUO_05255): 50S ribosomal protein L19 [K02884]
HUO_04095: 50S ribosomal protein L20 [K02887]
HUO_04980: 50S ribosomal protein L21 [K02888]
HUO_02505: 50S ribosomal protein L22 [K02890]
HUO_02490: 50S ribosomal protein L23 [K02892]
HUO_02535: 50S ribosomal protein L24 [K02895]
HUO_04985: 50S ribosomal protein L27 [K02899]
HUO_05115: 50S ribosomal protein L28 [K02902]
HUO_02520: 50S ribosomal protein L29 [K02904]
HUO_02570: 50S ribosomal protein L30 [K02907]
HUO_02295: 50S ribosomal protein L31 type B [K02909]
HUO_06970: 50S ribosomal protein L32 [K02911]
HUO_04230: 50S ribosomal protein L33 [K02913]
HUO_00845: 50S ribosomal protein L34 [K02914]
rpmI (HUO_04090): 50S ribosomal protein L35 [K02916]
HUO_01325: 16S ribosomal RNA [K01977]
HUO_09740: 16S ribosomal RNA [K01977]
HUO_03465: 16S ribosomal RNA [K01977]
HUO_03275: 16S ribosomal RNA [K01977]
HUO_01330: 23S ribosomal RNA [K01980]
HUO_03480: 23S ribosomal RNA [K01980]
HUO_09735: 23S ribosomal RNA [K01980]
HUO_03280: 23S ribosomal RNA [K01980]
HUO_01335: 5S ribosomal RNA [K01985]
HUO_03485: 5S ribosomal RNA [K01985]
HUO_03285: 5S ribosomal RNA [K01985]
HUO_09730: 5S ribosomal RNA [K01985]
